Pathway: Terpenoid backbone biosynthesis - Oryza sativa japonica (Japanese rice) (RAPDB)
KEGG pathway dosa00900
Organism: Oryza sativa japonica (Japanese rice) (RAPDB) (Eukaryotes > Plants > Monocots > Grass family)
The steps and any description are KEGG's general ones. This genome's genes are matched to them by orthology.
Class: Metabolism > Metabolism of terpenoids and polyketides

Terpenoids, also known as isoprenoids, are a large class of natural products consisting of isoprene (C5) units. There are two biosynthetic pathways, the mevalonate pathway and the non-mevalonate pathway or the MEP/DOXP pathway, for the terpenoid building blocks: isopentenyl diphosphate (IPP) and dimethylallyl diphosphate (DMAPP). The action of prenyltransferases then generates higher-order building blocks: geranyl diphosphate (GPP), farsenyl diphosphate (FPP), and geranylgeranyl diphosphate (GGPP), which are the precursors of monoterpenoids (C10), sesquiterpenoids (C15), and diterpenoids (C20), respectively. Condensation of these building blocks gives rise to the precursors of sterols (C30) and carotenoids (C40). The MEP/DOXP pathway is absent in higher animals and fungi, but in green plants the MEP/DOXP and mevalonate pathways co-exist in separate cellular compartments. The MEP/DOXP pathway, operating in the plastids, is responsible for the formation of essential oil monoterpenes and linalyl acetate, some sesquiterpenes, diterpenes, and carotenoids and phytol. The mevalonate pathway, operating in the cytosol, gives rise to triterpenes, sterols, and most sesquiterpenes.

## C10-C20 isoprenoid biosynthesis, bacteria (module M00364, complete in this genome)
1) Dimethylallyl diphosphate + Isopentenyl diphosphate => Geranyl diphosphate. Dimethylallyl diphosphate + Isopentenyl diphosphate <=> Diphosphate + Geranyl diphosphate (R01658, EC 2.5.1.1). Catalysed by farnesyl diphosphate synthase: Os01g0695300, Os01g0703400, Os04g0657100, Os04g0657300, Os05g0543400; geranylgeranyl diphosphate synthase, type II: Os01g0248701, Os02g0668100, Os07g0580900; geranyl diphosphate synthase: Os06g0678200.
2) Geranyl diphosphate + Isopentenyl diphosphate => trans,trans-Farnesyl diphosphate. Geranyl diphosphate + Isopentenyl diphosphate <=> Diphosphate + trans,trans-Farnesyl diphosphate (R02003, EC 2.5.1.10). Catalysed by farnesyl diphosphate synthase: Os01g0695300, Os01g0703400, Os04g0657100, Os04g0657300, Os05g0543400; geranylgeranyl diphosphate synthase, type II: Os01g0248701, Os02g0668100, Os07g0580900.
3) trans,trans-Farnesyl diphosphate + Isopentenyl diphosphate => Geranylgeranyl diphosphate. trans,trans-Farnesyl diphosphate + Isopentenyl diphosphate <=> Diphosphate + Geranylgeranyl diphosphate (R02061, EC 2.5.1.29). Catalysed by geranylgeranyl diphosphate synthase, type II: Os01g0248701, Os02g0668100, Os07g0580900.

## C5 isoprenoid biosynthesis, non-mevalonate pathway (module M00096, partly present)
1) D-Glyceraldehyde 3-phosphate + Pyruvate <=> 1-Deoxy-D-xylulose 5-phosphate. Pyruvate + D-Glyceraldehyde 3-phosphate <=> 1-Deoxy-D-xylulose 5-phosphate + CO2 (R05636, EC 2.2.1.7). Catalysed by 1-deoxy-D-xylulose-5-phosphate synthase: Os05g0408900, Os06g0142900, Os07g0190000.
2) 1-Deoxy-D-xylulose 5-phosphate => 2-C-Methyl-D-erythritol 4-phosphate. 2-C-Methyl-D-erythritol 4-phosphate + NADP+ <=> 1-Deoxy-D-xylulose 5-phosphate + NADPH + H+ (R05688, EC 1.1.1.267). Catalysed by 1-deoxy-D-xylulose-5-phosphate reductoisomerase: Os01g0106900.
3) 2-C-Methyl-D-erythritol 4-phosphate => 4-(Cytidine 5'-diphospho)-2-C-methyl-D-erythritol. Reaction R05633. No gene is listed for this step.
4) 4-(Cytidine 5'-diphospho)-2-C-methyl-D-erythritol => 2-Phospho-4-(cytidine 5'-diphospho)-2-C-methyl-D-erythritol. 4-(Cytidine 5'-diphospho)-2-C-methyl-D-erythritol + ATP <=> 2-Phospho-4-(cytidine 5'-diphospho)-2-C-methyl-D-erythritol + ADP (R05634, EC 2.7.1.148). Catalysed by 4-diphosphocytidyl-2-C-methyl-D-erythritol kinase: Os01g0802100.
5) 2-Phospho-4-(cytidine 5'-diphospho)-2-C-methyl-D-erythritol => 2-C-Methyl-D-erythritol 2,4-cyclodiphosphate. 2-Phospho-4-(cytidine 5'-diphospho)-2-C-methyl-D-erythritol <=> 2-C-Methyl-D-erythritol 2,4-cyclodiphosphate + CMP (R05637, EC 4.6.1.12). Catalysed by 2-C-methyl-D-erythritol 2,4-cyclodiphosphate synthase: Os02g0680600.
6) 2-C-Methyl-D-erythritol 2,4-cyclodiphosphate => 1-Hydroxy-2-methyl-2-butenyl 4-diphosphate. 2-C-Methyl-D-erythritol 2,4-cyclodiphosphate + 2 Reduced ferredoxin <=> 1-Hydroxy-2-methyl-2-butenyl 4-diphosphate + H2O + 2 Oxidized ferredoxin (R08689, EC 1.17.7.1). Catalysed by (E)-4-hydroxy-3-methylbut-2-enyl-diphosphate synthase: Os02g0603800. Alternatively: 1-Hydroxy-2-methyl-2-butenyl 4-diphosphate + H2O + Oxidized flavodoxin <=> 2-C-Methyl-D-erythritol 2,4-cyclodiphosphate + Reduced flavodoxin (R10859, EC 1.17.7.3). Catalysed by (E)-4-hydroxy-3-methylbut-2-enyl-diphosphate synthase: Os02g0603800.
7) 1-Hydroxy-2-methyl-2-butenyl 4-diphosphate => Isopentenyl diphosphate. 1-Hydroxy-2-methyl-2-butenyl 4-diphosphate + 2 Reduced ferredoxin + 2 H+ <=> Isopentenyl diphosphate + 2 Oxidized ferredoxin + H2O (R05884, EC 1.17.7.4). Catalysed by 4-hydroxy-3-methylbut-2-en-1-yl diphosphate reductase: Os03g0731900, Os03g0732000.
8) Isopentenyl diphosphate <=> Dimethylallyl diphosphate (R01123, EC 5.3.3.2). Catalysed by isopentenyl-diphosphate Delta-isomerase: Os05g0413400, Os07g0546000.

## C5 isoprenoid biosynthesis, mevalonate pathway (module M00095, partly present)
1) Acetyl-CoA <=> Acetoacetyl-CoA. 2 Acetyl-CoA <=> CoA + Acetoacetyl-CoA (R00238, EC 2.3.1.9). Catalysed by acetyl-CoA C-acetyltransferase: Os01g0110400, Os09g0252100.
2) Acetoacetyl-CoA + Acetyl-CoA => (S)-3-Hydroxy-3-methylglutaryl-CoA. (S)-3-Hydroxy-3-methylglutaryl-CoA + CoA <=> Acetyl-CoA + H2O + Acetoacetyl-CoA (R01978, EC 2.3.3.10). Catalysed by hydroxymethylglutaryl-CoA synthase: Os03g0118800, Os08g0544900, Os09g0521400.
3) (S)-3-Hydroxy-3-methylglutaryl-CoA => (R)-Mevalonate. Reaction R02082. No gene is listed for this step.
4) (R)-Mevalonate => (R)-5-Phosphomevalonate. ATP + (R)-Mevalonate <=> ADP + (R)-5-Phosphomevalonate (R02245, EC 2.7.1.36). Catalysed by mevalonate kinase: Os10g0329300.
5) (R)-5-Phosphomevalonate => (R)-5-Diphosphomevalonate. ATP + (R)-5-Phosphomevalonate <=> ADP + (R)-5-Diphosphomevalonate (R03245, EC 2.7.4.2). Catalysed by phosphomevalonate kinase: Os03g0253100.
6) (R)-5-Diphosphomevalonate => Isopentenyl diphosphate. Reaction R01121. No gene is listed for this step.
7) Isopentenyl diphosphate <=> Dimethylallyl diphosphate. Reaction R01123 (Os05g0413400, Os07g0546000), as in step 8 of module M00096.

## Further reactions
  Isopentenyl phosphate => Isopentenyl diphosphate. ATP + Isopentenyl phosphate <=> ADP + Isopentenyl diphosphate (R10093, EC 2.7.4.26). Catalysed by isopentenyl phosphate kinase: Os01g0764600.
  1-Hydroxy-2-methyl-2-butenyl 4-diphosphate => Dimethylallyl diphosphate. Dimethylallyl diphosphate + 2 Oxidized ferredoxin + H2O <=> 1-Hydroxy-2-methyl-2-butenyl 4-diphosphate + 2 Reduced ferredoxin + 2 H+ (R08210, EC 1.17.7.4). Catalysed by 4-hydroxy-3-methylbut-2-en-1-yl diphosphate reductase: Os03g0731900, Os03g0732000.
  Geranyl diphosphate => all-trans-Nonaprenyl diphosphate. Geranyl diphosphate + 7 Isopentenyl diphosphate <=> all-trans-Nonaprenyl diphosphate + 7 Diphosphate (R09250, EC 2.5.1.84). Catalysed by all-trans-nonaprenyl-diphosphate synthase: Os12g0271700.
  trans,trans-Farnesyl diphosphate => ditrans,polycis-Polyprenyl diphosphate. trans,trans-Farnesyl diphosphate + n Isopentenyl diphosphate <=> ditrans,polycis-Polyprenyl diphosphate + n Diphosphate (R05556, EC 2.5.1.87). Catalysed by ditrans,polycis-polyprenyl diphosphate synthase: Os01g0857200, Os02g0197700, Os03g0197000, Os06g0167400, Os07g0607700.
  (2E,6E)-Farnesol => trans,trans-Farnesyl phosphate. (2E,6E)-Farnesol + CTP <=> trans,trans-Farnesyl phosphate + CDP (R09849, EC 2.7.1.216). Catalysed by farnesol kinase: Os01g0832000, Os11g0105800, Os12g0105500.
  trans,trans-Farnesyl diphosphate => S-Farnesyl protein. trans,trans-Farnesyl diphosphate + Protein-cysteine <=> S-Farnesyl protein + Diphosphate (R09844, EC 2.5.1.58). Catalysed by protein farnesyltransferase subunit beta: Os01g0737800; protein farnesyltransferase/geranylgeranyltransferase type-1 subunit alpha: Os09g0514400.
  S-Farnesyl protein => Protein C-terminal S-farnesyl-L-cysteine. S-Farnesyl protein + H2O <=> Protein C-terminal S-farnesyl-L-cysteine + Peptide (R09845, EC 3.4.24.84). Catalysed by STE24 endopeptidase: Os02g0680400.
  Protein C-terminal S-farnesyl-L-cysteine => Protein C-terminal S-farnesyl-L-cysteine methyl ester. S-Adenosyl-L-methionine + Protein C-terminal S-farnesyl-L-cysteine <=> S-Adenosyl-L-homocysteine + Protein C-terminal S-farnesyl-L-cysteine methyl ester (R04496, EC 2.1.1.100). Catalysed by protein-S-isoprenylcysteine O-methyltransferase: Os04g0602900.
  Protein C-terminal S-farnesyl-L-cysteine methyl ester => Protein C-terminal S-farnesyl-L-cysteine. Protein C-terminal S-farnesyl-L-cysteine + Methanol <=> Protein C-terminal S-farnesyl-L-cysteine methyl ester + H2O (R09846, EC 3.1.1.-). Catalysed by prenylcysteine alpha-carboxyl methylesterase: Os01g0642000.
  (2E,6E)-Farnesol <=> 2-trans,6-trans-Farnesal. (2E,6E)-Farnesol + NAD+ <=> 2-trans,6-trans-Farnesal + NADH + H+ (R10412, EC 1.1.1.354). Catalysed by NAD+-dependent farnesol dehydrogenase: Os03g0184550.
  Geranylgeranyl diphosphate => Phytyl diphosphate. Geranylgeranyl diphosphate + 3 H+ + 3 NADPH <=> Phytyl diphosphate + 3 NADP+ (R02063, EC 1.3.1.83). Catalysed by geranylgeranyl diphosphate/geranylgeranyl-bacteriochlorophyllide a reductase: Os01g0265000, Os02g0744900.
  Geranylgeranyl diphosphate => all-trans-Nonaprenyl diphosphate. Geranylgeranyl diphosphate + 5 Isopentenyl diphosphate <=> all-trans-Nonaprenyl diphosphate + 5 Diphosphate (R09251, EC 2.5.1.85). Catalysed by all-trans-nonaprenyl-diphosphate synthase: Os12g0271700.

## Other genes on the map
  Os08g0512700: Similar to 3-hydroxy-3-methylglutaryl coenzyme
  Os09g0492700: Similar to 3-hydroxy-3-methylglutaryl coenzyme
  Os05g0577200: Carboxylesterase, type
  Os06g0708100: Carboxylesterase, type

## Modules complete in this genome
  C10-C20 isoprenoid biosynthesis, bacteria (M00364)
  C10-C20 isoprenoid biosynthesis, plants (M00366)
